Phenylalanine metabolism in Clostridioides difficile CD196
Subsystem of 645462.3 (emmamglass/PATHGENN), a genome-scale metabolic model of Clostridioides difficile CD196. It holds 13 reactions and 37 genes.
The model file names no subsystems; reactions are grouped by the subsystem or pathway that their identifiers have in BiGG, VMH, KEGG or MetaCyc, so a group may be only a fragment of its pathway.
Gene identifiers with a prefix, such as nth:Nther_1022, appear to be sequence matches in KEGG and can belong to other species.

- (E)-Cinnamate + NADH + H+ <=> Phenylpropanoate + NAD in the cytosol. Phenylpropanoate:NAD+ delta2-oxidoreductase (EC 1.3.1.31), encoded by nth:Nther_1022 or twi:Thewi_0323 or tep:TepRe1_1798.
- NADH + O2 + H+ + Phenylpropanoate => cis-3-(3-carboxyethyl)-3,5-cyclohexadiene-1,2-diol + NAD in the cytosol. 3-phenylpropanoate,NADH:oxygen oxidoreductase (2,3-hydroxylating) (EC 1.14.12.19), encoded by mten:GWK48_09685.
- Phenylpyruvate + L-Glutamate <=> L-Phenylalanine + 2-Oxoglutarate in the cytosol. Phenylalanine Transaminase (EC 2.6.1.1, 2.6.1.5, 2.6.1.57), encoded by cdc:CD196_2223 or cdf:CD630_15490 or cdc:CD196_2064 or pdc:CDIF630_03092 or mdv:C5Q96_00430 or cdf:CD630_01070 or cdf:CD630_13390 or tep:TepRe1_2041.
- NAD + CoA + Acetaldehyde <=> NADH + Acetyl-CoA + H+ in the cytosol. Acetaldehyde Dehydrogenase (Acetylating) (EC 1.2.1.10), encoded by cdc:CD196_2753 or cdc:CD196_0353 or cdc:CD196_1792.
- (5Z)-7-carboxy-3-oxohept-5-enoyl-CoA + CoA <=> 5-Carboxy-2-pentenoyl-CoA + Acetyl-CoA in the cytosol. 3-oxo-5,6-dehydrosuberyl-CoA thiolase (EC 2.3.1.16), encoded by nfa:NFA_41970.
- Hippurate + H2O <=> Benzoate + Glycine in the cytosol. N-Benzoylglycine amidohydrolase (EC 3.5.1.32), encoded by cjj:CJJ81176_1004 or bapi:BBC0122_000750 or ear:CCG31310 or rjg:CCGE525_33350 or neo:CYG48_17335 or sht:KO02_09355 or haa:A5892_06050 or ngl:RG1141_CH37520 or roy:G3A56_12125 or cpau:EHF44_05290 or ngg:RG540_CH38170 or bage:BADSM9389_38660.
- 2-Phenylacetamide + H2O + H+ <=> PACT + NH3 in the cytosol. 2-phenylacetamide amidohydrolase (EC 3.5.1.4), encoded by lagg:B0E33_10030 or vei:Veis_0353 or fbt:D770_25305.
- ATP + CoA + PACT => Phenylacetyl-CoA + PPi + AMP + 2 H+ in the cytosol. Phenylacetate-Coa Ligase (EC 6.2.1.30), encoded by dalk:DSCA_28400 or dwd:DSCW_47150 or dba:Dbac_1405.
- (3S)-3-Hydroxyadipyl-CoA + NAD <=> 3-Oxoadipyl-CoA + NADH + H+ in the cytosol. 3-Hydroxyadipyl-Coa Dehydrogenase (EC 1.1.1.157, 1.1.1.35), encoded by cdf:CD630_10580.
- NADH + O2 + H+ + (E)-Cinnamate => cis-3-(3-Carboxyethenyl)-3,5-cyclohexadiene-1,2-diol + NAD in the cytosol. trans-Cinnamate,NADH:oxygen oxidoreductase (2,3-hydroxylating) (EC 1.14.12.19), encoded by mten:GWK48_09685.
- Caffeoyl-CoA + S-Adenosyl-L-methionine <=> Feruloyl-CoA + S-Adenosyl-homocysteine + H+ in the cytosol. Caffeoyl-CoA O-methyltransferase (EC 2.1.1.104), encoded by bce:BC4378.
- O2 + Phenylpyruvate => 2-Hydroxyphenylacetate + CO2 in the cytosol. Phenylpyruvate Dioxygenase (EC 1.13.11.27), encoded by eta:ETA_15010.
- 2-Oxepin-2(3H)-ylideneacetyl-CoA => 2-(1,2-Epoxy-1,2-dihydrophenyl)acetyl-CoA in the cytosol. 2-(1,2-Epoxy-1,2-Dihydrophenyl)Acetyl-Coa Isomerase (EC 5.3.3.18), encoded by nfa:NFA_41970.